AGORA2 Bacteroides sartorii dnLKV3: Lysine metabolism
Organism: Bacteroides sartorii dnLKV3
5 reactions and 4 genes.

- LL-2,6-Diaminoheptanedioate + 2-Oxoglutarate <-> L-glutamate + H2O + H+ + 2,3,4,5-Tetrahydrodipicolinate in the cytosol. L,L-diaminopimelate aminotransferase (EC 2.6.1.83), encoded by C802_RS09645. MetaNetX MNXR33992.
- LL-2,6-Diaminoheptanedioate <-> meso-2,6-Diaminoheptanedioate in the cytosol. diaminopimelate epimerase (EC 5.1.1.7), encoded by C802_RS09640. MetaNetX MNXR1432.
- meso-2,6-Diaminoheptanedioate + H+ -> CO2 + L-lysine in the cytosol. diaminopimelate decarboxylase (EC 4.1.1.20), encoded by C802_RS00850. MetaNetX MNXR1430.
- L-lysine <-> (3S)-3,6-Diaminohexanoate in the cytosol. Lysine 2,3-aminomutase (EC 5.4.3.2), encoded by C802_RS08315. MetaNetX MNXR3345.
- L-2-Amino-6-oxopimelate -> H2O + H+ + 2,3,4,5-Tetrahydrodipicolinate in the cytosol. L-2-Amino-6-oxopimelate conversion to 2,3,4,5-Tetrahydrodipicolinate (spontaneous), no gene assigned. MetaNetX MNXR15641.